ccme_p (ZOROLOLO/Chroococcidiopsis_GEM): guanosine deoxyribonucleotides de novo biosynthesis II
Organism: an organism or community that the file does not name
17 reactions and 1 gene.

1. ATP:2'-deoxy-5-hydroxymethylcytidine-5'-diphosphate phosphotransferase, EC 2.7.4.6
   ATP + 2'-Deoxy-5-hydroxymethylcytidine-5'-diphosphate <=> ADP + 2'-Deoxy-5-hydroxymethylcytidine-5'-triphosphate  (cytosol)
   Genes: NZ_CP083761_1_1300

2. ATP:UDP phosphotransferase, EC 2.7.4.6
   ATP + UDP <=> ADP + UTP  (cytosol)
   Genes: NZ_CP083761_1_1300

3. ATP:GDP phosphotransferase, EC 2.7.4.6
   ATP + GDP <=> ADP + GTP  (cytosol)
   Genes: NZ_CP083761_1_1300

4. ATP:nucleoside-diphosphate phosphotransferase, EC 2.7.4.6
   ATP + NDP <=> ADP + NTP  (cytosol)
   Genes: NZ_CP083761_1_1300

5. ATP:CDP phosphotransferase, EC 2.7.4.6
   ATP + CDP <=> ADP + CTP  (cytosol)
   Genes: NZ_CP083761_1_1300

6. ATP:IDP phosphotransferase, EC 2.7.4.6
   ATP + IDP <=> ADP + ITP  (cytosol)
   Genes: NZ_CP083761_1_1300

7. ATP:dTDP phosphotransferase, EC 2.7.4.6
   ATP + dTDP <=> ADP + TTP  (cytosol)
   Genes: NZ_CP083761_1_1300

8. ATP:dIDP phosphotransferase, EC 2.7.4.6
   ATP + dIDP <=> ADP + dITP  (cytosol)
   Genes: NZ_CP083761_1_1300

9. ATP:dADP phosphotransferase, EC 2.7.4.6
   ATP + dADP <=> ADP + dATP  (cytosol)
   Genes: NZ_CP083761_1_1300

10. ATP:dGDP phosphotransferase, EC 2.7.4.6
   ATP + dGDP <=> ADP + dGTP  (cytosol)
   Genes: NZ_CP083761_1_1300

11. ATP:dCDP phosphotransferase, EC 2.7.4.6
   ATP + dCDP <=> ADP + dCTP  (cytosol)
   Genes: NZ_CP083761_1_1300

12. ATP:dUDP phosphotransferase, EC 2.7.4.6
   ATP + dUDP <=> ADP + dUTP  (cytosol)
   Genes: NZ_CP083761_1_1300

13. 2'-Deoxyadenosine 5'-diphosphate:oxidized-thioredoxin 2'-oxidoreductase, EC 1.17.4.1
   ADP + trdrd => H2O + dADP + trdox  (cytosol)

14. 2'-Deoxyribonucleoside diphosphate:oxidized-thioredoxin 2'-oxidoreductase, EC 1.17.4.1
   H2O + trdox + 2'-Deoxyribonucleoside diphosphate <=> trdrd + Ribonucleoside diphosphate  (cytosol)

15. 2'-Deoxyguanosine 5'-diphosphate:oxidized-thioredoxin 2'-oxidoreductase, EC 1.17.4.1
   GDP + trdrd => H2O + dGDP + trdox  (cytosol)

16. 2'-Deoxyuridine 5'-diphosphate:oxidized-thioredoxin 2'-oxidoreductase, EC 1.17.4.1
   UDP + trdrd => H2O + dUDP + trdox  (cytosol)

17. 2'-Deoxycytidine diphosphate:oxidized-thioredoxin 2'-oxidoreductase, EC 1.17.4.1
   CDP + trdrd => H2O + dCDP + trdox  (cytosol)